Pathway: Biosynthesis of cofactors - Streptomyces pactum (part 2 of 2)
KEGG pathway spac01240
Organism: Streptomyces pactum (Prokaryotes > Bacteria > Actinomycetota > Streptomyces)
The steps and any description are KEGG's general ones. This genome's genes are matched to them by orthology.

Cobalamin biosynthesis, aerobic, uroporphyrinogen III => precorrin 2 => cobyrinate a,c-diamide (module M00925, partly present):
11) Hydrogenobyrinate a,c diamide => Cob(II)yrinate a,c diamide. Hydrogenobyrinate a,c diamide + Cobalt ion + ATP + H2O <=> Cob(II)yrinate a,c diamide + Orthophosphate + ADP + H+ (R05227, EC 6.6.1.2). Catalysed by cobaltochelatase CobN: B1H29_28240.

Riboflavin biosynthesis, plants and bacteria, GTP => riboflavin/FMN/FAD (module M00125, partly present):
1) GTP => 2,5-Diamino-6-(5-phospho-D-ribosylamino)pyrimidin-4(3H)-one. GTP + 4 H2O <=> Formate + 2,5-Diamino-6-(5-phospho-D-ribosylamino)pyrimidin-4(3H)-one + 2 Orthophosphate (R00425, EC 3.5.4.25). Catalysed by GTP cyclohydrolase II: B1H29_06010; 3,4-dihydroxy 2-butanone 4-phosphate synthase / GTP cyclohydrolase II: B1H29_30385.
2) 2,5-Diamino-6-(5-phospho-D-ribosylamino)pyrimidin-4(3H)-one => 5-Amino-6-(5'-phosphoribosylamino)uracil. Reaction R03459. No gene is listed for this step.
3) 5-Amino-6-(5'-phosphoribosylamino)uracil => 5-Amino-6-(5'-phospho-D-ribitylamino)uracil. Reaction R03458. No gene is listed for this step.
4) 5-Amino-6-(5'-phospho-D-ribitylamino)uracil => 5-Amino-6-(1-D-ribitylamino)uracil. Reaction R07280. No gene is listed for this step.
5) New starting compound: D-Ribulose 5-phosphate => L-3,4-Dihydroxybutan-2-one 4-phosphate. D-Ribulose 5-phosphate <=> L-3,4-Dihydroxybutan-2-one 4-phosphate + Formate (R07281, EC 4.1.99.12). Catalysed by 3,4-dihydroxy 2-butanone 4-phosphate synthase / GTP cyclohydrolase II: B1H29_30385.
6) 5-Amino-6-(1-D-ribitylamino)uracil + L-3,4-Dihydroxybutan-2-one 4-phosphate => 6,7-Dimethyl-8-(D-ribityl)lumazine. 5-Amino-6-(1-D-ribitylamino)uracil + L-3,4-Dihydroxybutan-2-one 4-phosphate <=> 6,7-Dimethyl-8-(D-ribityl)lumazine + 2 H2O + Orthophosphate (R04457, EC 2.5.1.78). Catalysed by 6,7-dimethyl-8-ribityllumazine synthase: B1H29_30390.
7) 6,7-Dimethyl-8-(D-ribityl)lumazine => Riboflavin. 2 6,7-Dimethyl-8-(D-ribityl)lumazine <=> Riboflavin + 5-Amino-6-(1-D-ribitylamino)uracil (R00066, EC 2.5.1.9). Catalysed by riboflavin synthase: B1H29_30375.
8) Riboflavin => FMN. ATP + Riboflavin <=> ADP + FMN (R00549, EC 2.7.1.26). Catalysed by riboflavin kinase / FMN adenylyltransferase: B1H29_10150.
9) FMN => FAD. ATP + FMN <=> Diphosphate + FAD (R00161, EC 2.7.7.2). Catalysed by riboflavin kinase / FMN adenylyltransferase: B1H29_10150.

De novo pyrimidine biosynthesis, glutamine (+ PRPP) => UMP (module M00051, partly present):
1) L-Glutamine => Carbamoyl phosphate. 2 ATP + L-Glutamine + HCO3- + H2O <=> 2 ADP + Orthophosphate + L-Glutamate + Carbamoyl phosphate (R00575, EC 6.3.5.5). Catalysed by carbamoyl-phosphate synthase large subunit: carB (B1H29_30205); carbamoyl-phosphate synthase small subunit: B1H29_30200.
2) Carbamoyl phosphate => N-Carbamoyl-L-aspartate. Carbamoyl phosphate + L-Aspartate <=> Orthophosphate + N-Carbamoyl-L-aspartate (R01397, EC 2.1.3.2). Catalysed by aspartate carbamoyltransferase catalytic subunit: B1H29_30185.
3) N-Carbamoyl-L-aspartate => (S)-Dihydroorotate. (S)-Dihydroorotate + H2O <=> N-Carbamoyl-L-aspartate (R01993, EC 3.5.2.3). Catalysed by dihydroorotase: B1H29_30190.
4) (S)-Dihydroorotate => Orotate. (S)-Dihydroorotate + Quinone <=> Orotate + Hydroquinone (R01868, EC 1.3.5.2). Catalysed by dihydroorotate dehydrogenase: B1H29_30210.
5) Orotate + 5-Phospho-alpha-D-ribose 1-diphosphate => Orotidine 5'-phosphate. Orotidine 5'-phosphate + Diphosphate <=> Orotate + 5-Phospho-alpha-D-ribose 1-diphosphate (R01870, EC 2.4.2.10). Catalysed by orotate phosphoribosyltransferase: B1H29_17445.
6) Orotidine 5'-phosphate => UMP. Orotidine 5'-phosphate <=> UMP + CO2 (R00965, EC 4.1.1.23). Catalysed by orotidine-5'-phosphate decarboxylase: B1H29_30215.

NAD biosynthesis, tryptophan => quinolinate => NAD (module M00912, partly present):
1) L-Tryptophan => L-Formylkynurenine. L-Tryptophan + Oxygen <=> L-Formylkynurenine (R00678, EC 1.13.11.11). Catalysed by tryptophan 2,3-dioxygenase: B1H29_17430.
2) L-Formylkynurenine => L-Kynurenine. Reaction R01959. No gene is listed for this step.
3) L-Kynurenine => 3-Hydroxy-L-kynurenine. Reaction R01960. No gene is listed for this step.
4) 3-Hydroxy-L-kynurenine => 3-Hydroxyanthranilate. 3-Hydroxy-L-kynurenine + H2O <=> 3-Hydroxyanthranilate + L-Alanine (R02668, EC 3.7.1.3). Catalysed by kynureninase: B1H29_17425.
5) 3-Hydroxyanthranilate => 2-Amino-3-carboxymuconate semialdehyde. Reaction R02665. No gene is listed for this step.
6) 2-Amino-3-carboxymuconate semialdehyde => Quinolinate. Quinolinate + H2O <=> 2-Amino-3-carboxymuconate semialdehyde (R04293). Non-enzymatic.
7) Quinolinate => Nicotinate D-ribonucleotide. Reaction R03348 (B1H29_16585), as in step 3 of module M00115.
8) Nicotinate D-ribonucleotide => Deamino-NAD+. Reaction R03005 (B1H29_24580), as in step 4 of module M00115.
9) Deamino-NAD+ => NAD+. Reaction R00189 (B1H29_01830), as in step 5 of module M00115. Alternatively: Reaction R00257 (B1H29_26190), as in step 5 of module M00115.

Thiamine biosynthesis, prokaryotes, AIR (+ DXP/glycine) => TMP/TPP (module M00895, partly present):
1) Sulfur-carrier protein => Adenylyl-[sulfur-carrier protein]. Reaction R07459. No gene is listed for this step.
2) Adenylyl-[sulfur-carrier protein] => Thiocarboxy-[sulfur-carrier protein]. Reaction R07461. No gene is listed for this step.
3) New starting compound: Glycine => Iminoglycine. Glycine + Oxygen <=> Iminoglycine + Hydrogen peroxide (R07463, EC 1.4.3.19). Catalysed by glycine oxidase: B1H29_26820.
4) 1-Deoxy-D-xylulose 5-phosphate + Iminoglycine + Thiocarboxy-[sulfur-carrier protein] => 2-[(2R,5Z)-2-Carboxy-4-methylthiazol-5(2H)-ylidene]ethyl phosphate. 1-Deoxy-D-xylulose 5-phosphate + Iminoglycine + Thiocarboxy-[sulfur-carrier protein] <=> 2-[(2R,5Z)-2-Carboxy-4-methylthiazol-5(2H)-ylidene]ethyl phosphate + Sulfur-carrier protein + 2 H2O (R10247, EC 2.8.1.10). Catalysed by thiazole synthase: B1H29_26810.
5) 2-[(2R,5Z)-2-Carboxy-4-methylthiazol-5(2H)-ylidene]ethyl phosphate => 2-(2-Carboxy-4-methylthiazol-5-yl)ethyl phosphate. Reaction R09977. No gene is listed for this step.
6) New starting compound: Aminoimidazole ribotide => 4-Amino-2-methyl-5-(phosphooxymethyl)pyrimidine. Aminoimidazole ribotide + S-Adenosyl-L-methionine <=> 4-Amino-2-methyl-5-(phosphooxymethyl)pyrimidine + 5'-Deoxyadenosine + L-Methionine + Formate + CO (R03472, EC 4.1.99.17). Catalysed by phosphomethylpyrimidine synthase: B1H29_18845.
7) 4-Amino-2-methyl-5-(phosphooxymethyl)pyrimidine => 4-Amino-5-hydroxymethyl-2-methylpyrimidine diphosphate. ATP + 4-Amino-2-methyl-5-(phosphooxymethyl)pyrimidine <=> ADP + 4-Amino-5-hydroxymethyl-2-methylpyrimidine diphosphate (R04509, EC 2.7.4.7). Catalysed by hydroxymethylpyrimidine/phosphomethylpyrimidine kinase: B1H29_10755.
8) 4-Amino-5-hydroxymethyl-2-methylpyrimidine diphosphate + 2-(2-Carboxy-4-methylthiazol-5-yl)ethyl phosphate => Thiamin monophosphate. 4-Amino-5-hydroxymethyl-2-methylpyrimidine diphosphate + 2-(2-Carboxy-4-methylthiazol-5-yl)ethyl phosphate <=> Thiamin monophosphate + Diphosphate + CO2 (R10712, EC 2.5.1.3). Catalysed by thiamine-phosphate pyrophosphorylase: B1H29_26840.
9) Thiamin monophosphate => Thiamin diphosphate. ATP + Thiamin monophosphate <=> ADP + Thiamin diphosphate (R00617, EC 2.7.4.16). Catalysed by thiamine-monophosphate kinase: B1H29_10760.

Molybdenum cofactor biosynthesis, GTP => molybdenum cofactor (module M00880, partly present):
1) GTP => (8S)-3',8-Cyclo-7,8-dihydroguanosine 5'-triphosphate. GTP + S-Adenosyl-L-methionine + Reduced acceptor <=> (8S)-3',8-Cyclo-7,8-dihydroguanosine 5'-triphosphate + 5'-Deoxyadenosine + L-Methionine + Acceptor (R09394, EC 4.1.99.22). Catalysed by GTP 3',8-cyclase: B1H29_28400.
2) (8S)-3',8-Cyclo-7,8-dihydroguanosine 5'-triphosphate => Precursor Z. (8S)-3',8-Cyclo-7,8-dihydroguanosine 5'-triphosphate + H2O <=> Precursor Z + Diphosphate (R11372, EC 4.6.1.17). Catalysed by cyclic pyranopterin monophosphate synthase: B1H29_21565.
3) Precursor Z => Molybdopterin. Precursor Z + 2 Thiocarboxy-[sulfur-carrier protein] <=> Molybdopterin + 2 Sulfur-carrier protein (R09395, EC 2.8.1.12). Catalysed by molybdopterin synthase catalytic subunit: B1H29_12560.
4) Molybdopterin => Adenylated molybdopterin. Reaction R09726. No gene is listed for this step.
5) Adenylated molybdopterin => Molybdoenzyme molybdenum cofactor. Adenylated molybdopterin + Molybdate <=> Molybdoenzyme molybdenum cofactor + AMP + H2O (R09735, EC 2.10.1.1). Catalysed by molybdopterin molybdotransferase: B1H29_18310, B1H29_21560.

C1-unit interconversion, prokaryotes (module M00140, partly present):
1) Tetrahydrofolate => 5,10-Methylenetetrahydrofolate. 5,10-Methylenetetrahydrofolate + Glycine + H2O <=> Tetrahydrofolate + L-Serine (R00945, EC 2.1.2.1). Catalysed by glycine hydroxymethyltransferase: B1H29_11285, B1H29_11905, B1H29_14270.
2) 5,10-Methylenetetrahydrofolate <=> 5,10-Methenyltetrahydrofolate. 5,10-Methylenetetrahydrofolate + NADP+ <=> 5,10-Methenyltetrahydrofolate + NADPH (R01220, EC 1.5.1.5). Catalysed by methylenetetrahydrofolate dehydrogenase (NADP+) / methenyltetrahydrofolate cyclohydrolase: B1H29_14345.
3) 5,10-Methenyltetrahydrofolate <=> 10-Formyltetrahydrofolate. 5,10-Methenyltetrahydrofolate + H2O <=> 10-Formyltetrahydrofolate + H+ (R01655, EC 3.5.4.9). Catalysed by methylenetetrahydrofolate dehydrogenase (NADP+) / methenyltetrahydrofolate cyclohydrolase: B1H29_14345.
4) 10-Formyltetrahydrofolate => Tetrahydrofolate. Reaction R00943. No gene is listed for this step.

Further reactions:
  Malonyl-[acp] methyl ester => 3-Ketoglutaryl-[acp] methyl ester. Malonyl-[acp] methyl ester + Malonyl-[acyl-carrier protein] <=> 3-Ketoglutaryl-[acp] methyl ester + CO2 + Acyl-carrier protein (R10115, EC 2.3.1.179). Catalysed by 3-oxoacyl-[acyl-carrier-protein] synthase II: B1H29_02135, B1H29_25445.
  3-Ketoglutaryl-[acp] methyl ester => 3-Hydroxyglutaryl-[acp] methyl ester. 3-Ketoglutaryl-[acp] methyl ester + NADPH + H+ <=> 3-Hydroxyglutaryl-[acp] methyl ester + NADP+ (R10116, EC 1.1.1.100). Catalysed by 3-oxoacyl-[acyl-carrier protein] reductase: B1H29_07135, B1H29_12365, B1H29_15065, B1H29_15865, B1H29_28340, B1H29_28435, B1H29_30915.
  Glutaryl-[acp] methyl ester => 3-Ketopimeloyl-[acp] methyl ester. Glutaryl-[acp] methyl ester + Malonyl-[acyl-carrier protein] <=> 3-Ketopimeloyl-[acp] methyl ester + CO2 + Acyl-carrier protein (R10119, EC 2.3.1.179). Catalysed by 3-oxoacyl-[acyl-carrier-protein] synthase II: B1H29_02135, B1H29_25445.
  3-Ketopimeloyl-[acp] methyl ester => 3-Hydroxypimeloyl-[acp] methyl ester. 3-Ketopimeloyl-[acp] methyl ester + NADPH + H+ <=> 3-Hydroxypimeloyl-[acp] methyl ester + NADP+ (R10120, EC 1.1.1.100). Catalysed by 3-oxoacyl-[acyl-carrier protein] reductase: B1H29_07135, B1H29_12365, B1H29_15065, B1H29_15865, B1H29_28340, B1H29_28435, B1H29_30915.
  Demethylmenaquinol => Menaquinol. Demethylmenaquinol + S-Adenosyl-L-methionine <=> Menaquinol + S-Adenosyl-L-homocysteine (R09736, EC 2.1.1.163). Catalysed by demethylmenaquinone methyltransferase / 2-methoxy-6-polyprenyl-1,4-benzoquinol methylase: B1H29_15635.
  4-Hydroxybenzoate + all-trans-Polyprenyl diphosphate => 4-Hydroxy-3-polyprenylbenzoate. all-trans-Polyprenyl diphosphate + 4-Hydroxybenzoate <=> 4-Hydroxy-3-polyprenylbenzoate + Diphosphate (R05000, EC 2.5.1.39). Catalysed by 4-hydroxybenzoate polyprenyltransferase: ubiA (B1H29_15915).
  4-Hydroxy-3-polyprenylbenzoate => 2-Polyprenylphenol. 2-Polyprenylphenol + CO2 <=> 4-Hydroxy-3-polyprenylbenzoate (R04985, EC 4.1.1.98). Catalysed by 4-hydroxy-3-polyprenylbenzoate decarboxylase: B1H29_15920; flavin prenyltransferase: B1H29_15910.
  2-Methoxy-6-all-trans-polyprenyl-1,4-benzoquinol => 5-Methoxy-2-methyl-3-(all-trans-polyprenyl)benzene-1,4-diol. S-Adenosyl-L-methionine + 2-Methoxy-6-all-trans-polyprenyl-1,4-benzoquinol <=> S-Adenosyl-L-homocysteine + 5-Methoxy-2-methyl-3-(all-trans-polyprenyl)benzene-1,4-diol (R09737, EC 2.1.1.201). Catalysed by demethylmenaquinone methyltransferase / 2-methoxy-6-polyprenyl-1,4-benzoquinol methylase: B1H29_15635.
  D-Fructose 6-phosphate => D-Mannose 6-phosphate. D-Mannose 6-phosphate <=> D-Fructose 6-phosphate (R00772, EC 5.3.1.8). Catalysed by mannose-6-phosphate isomerase: B1H29_03790, B1H29_22385.
  D-Mannose 1-phosphate => GDP-mannose. GTP + D-Mannose 1-phosphate <=> Diphosphate + GDP-mannose (R00885, EC 2.7.7.13). Catalysed by mannose-1-phosphate guanylyltransferase: B1H29_22310.
  7,8-Dihydroneopterin => 6-(Hydroxymethyl)-7,8-dihydropterin. 7,8-Dihydroneopterin <=> Glycolaldehyde + 6-(Hydroxymethyl)-7,8-dihydropterin (R03504, EC 4.1.2.25). Catalysed by 7,8-dihydroneopterin aldolase/epimerase/oxygenase: B1H29_16685.
  6-(Hydroxymethyl)-7,8-dihydropterin => Dihydropteroate. 6-(Hydroxymethyl)-7,8-dihydropterin + 4-Aminobenzoate <=> Dihydropteroate + H2O (R03066, EC 2.5.1.15). Catalysed by dihydropteroate synthase: B1H29_16675.
  6-Hydroxymethyl-7,8-dihydropterin diphosphate => Dihydropteroate. 6-Hydroxymethyl-7,8-dihydropterin diphosphate + 4-Aminobenzoate <=> Diphosphate + Dihydropteroate (R03067, EC 2.5.1.15). Catalysed by dihydropteroate synthase: B1H29_16675.
  Dihydropteroate => Dihydrofolate. ATP + Dihydropteroate + L-Glutamate <=> ADP + Orthophosphate + Dihydrofolate (R02237, EC 6.3.2.12, 6.3.2.17). Catalysed by dihydrofolate synthase / folylpolyglutamate synthase: B1H29_24420.
  D-Glucose 1-phosphate => UDP-glucose. UTP + D-Glucose 1-phosphate <=> Diphosphate + UDP-glucose (R00289, EC 2.7.7.9). Catalysed by UTP--glucose-1-phosphate uridylyltransferase: B1H29_21555.
  UDP-glucose => UDP-glucuronate. UDP-glucose + H2O + 2 NAD+ <=> UDP-glucuronate + 2 NADH + 2 H+ (R00286, EC 1.1.1.22). Catalysed by UDPglucose 6-dehydrogenase: B1H29_22245.
  L-Gulonate => L-Gulono-1,4-lactone. L-Gulono-1,4-lactone + H2O <=> L-Gulonate (R02933, EC 3.1.1.17). Catalysed by gluconolactonase: B1H29_01945.
  2-Oxo-3-hydroxy-4-phosphobutanoate <=> O-Phospho-4-hydroxy-L-threonine. O-Phospho-4-hydroxy-L-threonine + 2-Oxoglutarate <=> 2-Oxo-3-hydroxy-4-phosphobutanoate + L-Glutamate (R05085, EC 2.6.1.52). Catalysed by phosphoserine aminotransferase: B1H29_20930.
  Pyridoxine phosphate => Pyridoxal phosphate. Pyridoxine phosphate + Oxygen <=> Hydrogen peroxide + Pyridoxal phosphate (R00278, EC 1.4.3.5). Catalysed by pyridoxamine 5'-phosphate oxidase: B1H29_21030, B1H29_21155.
  (2S)-2-Phospholactate => (2S)-Lactyl-2-diphospho-5'-guanosine. (2S)-2-Phospholactate + GTP <=> (2S)-Lactyl-2-diphospho-5'-guanosine + Diphosphate (R09397, EC 2.7.7.68). Catalysed by 2-phospho-L-lactate/phosphoenolpyruvate guanylyltransferase: B1H29_10785.
  (2S)-Lactyl-2-diphospho-5'-guanosine + 7,8-Didemethyl-8-hydroxy-5-deazariboflavin => Coenzyme F420-0. 7,8-Didemethyl-8-hydroxy-5-deazariboflavin + (2S)-Lactyl-2-diphospho-5'-guanosine <=> Coenzyme F420-0 + GMP (R09398, EC 2.7.8.28). Catalysed by LPPG:FO 2-phospho-L-lactate transferase: B1H29_22325.
  (2R)-O-Phospho-3-sulfolactate => (2R)-3-Sulfolactate. (2R)-O-Phospho-3-sulfolactate + H2O <=> (2R)-3-Sulfolactate + Orthophosphate (R05789, EC 3.1.3.71). Catalysed by 2-phosphosulfolactate phosphatase: B1H29_32920.
  3-Aminopropanal => beta-Alanine. 3-Aminopropanal + NAD+ + H2O <=> beta-Alanine + NADH + H+ (R00904, EC 1.2.1.3). Catalysed by aldehyde dehydrogenase (NAD+): B1H29_13905, B1H29_16780, B1H29_29010, B1H29_33520.
  8-Amino-7-(carboxyamino)nonanoate => Dethiobiotin. 8-Amino-7-(carboxyamino)nonanoate + ATP <=> Dethiobiotin + ADP + Orthophosphate (R12934, EC 6.3.3.3). Catalysed by dethiobiotin synthetase: B1H29_31335.
  L-Glutamate => gamma-L-Glutamyl-L-cysteine. ATP + L-Glutamate + L-Cysteine <=> ADP + Orthophosphate + gamma-L-Glutamyl-L-cysteine (R00894, EC 6.3.2.2). Catalysed by glutamate---cysteine ligase: B1H29_03965.
  D-Ribose 5-phosphate + D-Glyceraldehyde 3-phosphate + L-Glutamine => Pyridoxal phosphate. D-Ribose 5-phosphate + D-Glyceraldehyde 3-phosphate + L-Glutamine <=> Pyridoxal phosphate + L-Glutamate + 3 H2O + Orthophosphate (R10089, EC 4.3.3.6). Catalysed by pyridoxal 5'-phosphate synthase pdxS subunit: B1H29_30005; pyridoxal 5'-phosphate synthase pdxT subunit: B1H29_30010.
  7,8-Dihydroneopterin 3'-triphosphate => 7,8-Dihydroneopterin. 7,8-Dihydroneopterin 3'-triphosphate + 3 H2O <=> 7,8-Dihydroneopterin + 3 Orthophosphate (R04620, EC 3.1.3.1). Catalysed by alkaline phosphatase D: B1H29_03585, B1H29_06835, B1H29_26035, B1H29_27030, B1H29_31160.
  Chorismate => 4-Amino-4-deoxychorismate. Chorismate + L-Glutamine <=> 4-Amino-4-deoxychorismate + L-Glutamate (R01716, EC 2.6.1.85). Catalysed by para-aminobenzoate synthetase component II: B1H29_18445; para-aminobenzoate synthetase component I: B1H29_29865; para-aminobenzoate synthetase: B1H29_34900.
  Phylloquinone => Phylloquinol. Phylloquinone + NADH + H+ <=> Phylloquinol + NAD+ (R03816, EC 1.6.5.2). Catalysed by NAD(P)H dehydrogenase (quinone): B1H29_15410.
  Heme => Heme O. Heme + H2O + trans,trans-Farnesyl diphosphate <=> Heme O + Diphosphate (R07411, EC 2.5.1.141). Catalysed by heme o synthase: B1H29_27770.
  Heme O => Heme A. Heme O + H2O + 2 Acceptor <=> Heme A + 2 Reduced acceptor (R07412, EC 1.17.99.9). Catalysed by heme a synthase: B1H29_27785.
  GTP => 7,8-Dihydroneopterin 3'-triphosphate. GTP + H2O <=> 7,8-Dihydroneopterin 3'-triphosphate + Formate (R00424, EC 3.5.4.16). Catalysed by GTP cyclohydrolase IA: B1H29_16700.
  4-Methyl-5-(2-phosphooxyethyl)thiazole + 4-Amino-5-hydroxymethyl-2-methylpyrimidine diphosphate => Thiamin monophosphate. 4-Amino-5-hydroxymethyl-2-methylpyrimidine diphosphate + 4-Methyl-5-(2-phosphooxyethyl)thiazole <=> Diphosphate + Thiamin monophosphate (R03223, EC 2.5.1.3). Catalysed by thiamine-phosphate pyrophosphorylase: B1H29_26840.
  Menaquinone => Menaquinol. Menaquinone + H+ + NADH <=> Menaquinol + NAD+ (R02964, EC 1.6.5.2). Catalysed by NAD(P)H dehydrogenase (quinone): B1H29_15410.
  NAD+ => NADP+. ATP + NAD+ <=> ADP + NADP+ (R00104, EC 2.7.1.23). Catalysed by NAD+ kinase: B1H29_28630.
  Tetrahydrofolate <=> THF-L-glutamate. ATP + Tetrahydrofolate + L-Glutamate <=> ADP + Orthophosphate + THF-L-glutamate (R00942, EC 6.3.2.17). Catalysed by dihydrofolate synthase / folylpolyglutamate synthase: B1H29_24420.
  4-Amino-5-hydroxymethyl-2-methylpyrimidine => 4-Amino-2-methyl-5-(phosphooxymethyl)pyrimidine. ATP + 4-Amino-5-hydroxymethyl-2-methylpyrimidine <=> ADP + 4-Amino-2-methyl-5-(phosphooxymethyl)pyrimidine (R03471, EC 2.7.1.49). Catalysed by hydroxymethylpyrimidine/phosphomethylpyrimidine kinase: B1H29_10755.
  Enzyme N6-(dihydrolipoyl)lysine <=> Enzyme N6-(lipoyl)lysine. Enzyme N6-(dihydrolipoyl)lysine + NAD+ <=> Enzyme N6-(lipoyl)lysine + NADH + H+ (R07618, EC 1.8.1.4). Catalysed by dihydrolipoyl dehydrogenase: B1H29_26450.
  L-Methionine => S-Adenosyl-L-methionine. Orthophosphate + Diphosphate + S-Adenosyl-L-methionine <=> ATP + L-Methionine + H2O (R00177, EC 2.5.1.6). Catalysed by S-adenosylmethionine synthetase: B1H29_30240.
  Nicotinamide => Nicotinate. Nicotinamide + H2O <=> Nicotinate + Ammonia (R01268, EC 3.5.1.19). Catalysed by nicotinamidase/pyrazinamidase: B1H29_21335, B1H29_22900.
  Nicotinate => Nicotinate D-ribonucleotide. Nicotinate D-ribonucleotide + Diphosphate + ADP + Orthophosphate <=> Nicotinate + 5-Phospho-alpha-D-ribose 1-diphosphate + ATP + H2O + H+ (R01724, EC 6.3.4.21). Catalysed by nicotinate phosphoribosyltransferase: B1H29_22905.
  Cob(I)alamin => Cobamide coenzyme. ATP + Cob(I)alamin <=> Triphosphate + Cobamide coenzyme (R01492, EC 2.5.1.17). Catalysed by cob(I)alamin adenosyltransferase: B1H29_11650; cob(I)alamin adenosyltransferase: B1H29_28230.
  3-(4-Hydroxyphenyl)pyruvate => Homogentisate. 3-(4-Hydroxyphenyl)pyruvate + Oxygen <=> Homogentisate + CO2 (R02521, EC 1.13.11.27). Catalysed by 4-hydroxyphenylpyruvate dioxygenase: B1H29_22855.
  L-Cysteine => [Enzyme]-S-sulfanylcysteine. [Enzyme]-cysteine + L-Cysteine <=> [Enzyme]-S-sulfanylcysteine + L-Alanine (R07460, EC 2.8.1.7). Catalysed by cysteine desulfurase: B1H29_02500, B1H29_11195, B1H29_26565.
  Octanoic acid => [Lipoyl-carrier protein E2]-N6-octanoyl-L-lysine. ATP + Octanoic acid + Lipoyl-carrier protein E2 <=> [Lipoyl-carrier protein E2]-N6-octanoyl-L-lysine + AMP + Diphosphate (R12429, EC 6.3.1.20). Catalysed by lipoate---protein ligase: B1H29_06950.
  THF-polyglutamate <=> THF-polyglutamate. ATP + THF-polyglutamate(n) + L-Glutamate <=> ADP + Orthophosphate + THF-polyglutamate(n+1) (R04241, EC 6.3.2.17). Catalysed by dihydrofolate synthase / folylpolyglutamate synthase: B1H29_24420.

Other genes on the map:
  B1H29_16690: 2-amino-4-hydroxy-6-hydroxymethyldihydropteridine diphosphokinase [K00950; EC 2.7.6.3]

Modules complete in this genome:
  Adenine ribonucleotide biosynthesis, IMP => ADP,ATP (M00049)
  Pyrimidine ribonucleotide biosynthesis, UMP => UDP/UTP,CDP/CTP (M00052)
  NAD biosynthesis, aspartate => quinolinate => NAD (M00115)
  Pantothenate biosynthesis, valine/L-aspartate => pantothenate (M00119)
  Coenzyme A biosynthesis, pantothenate => CoA (M00120)
  Cobalamin biosynthesis, cobyrinate a,c-diamide => cobalamin (M00122)
  Biotin biosynthesis, pimeloyl-ACP/CoA => biotin (M00123)
  Siroheme biosynthesis, glutamyl-tRNA => siroheme (M00846)
  Lipoic acid biosynthesis, plants and bacteria, octanoyl-ACP => dihydrolipoyl-E2/H (M00881)
  Heme biosynthesis, bacteria, glutamyl-tRNA => coproporphyrin III => heme (M00926)
  Pyridoxal phosphate biosynthesis, R5P + glyceraldehyde-3P + glutamine => pyridoxal-P (M00916)
  Menaquinone biosynthesis, futalosine pathway (M00930)
